SRR9275386.asm1 (Gibbons-Lab/2021_microbiome_course_data): Fructose and mannose metabolism
Organism: an organism or community that the file does not name
7 reactions and 11 genes.
The model file names no subsystems; reactions are grouped by the subsystem or pathway that their identifiers have in BiGG, VMH, KEGG or MetaCyc, so a group may be only a fragment of its pathway.

reaction | equation | compartment | EC | gene rule | PMID
A6PAG | ATP + D-Galactose → ADP + D-Galactose 6-phosphate + H+ | cytosol | - | - | -
CD6P | CTP + D-Fructose 6-phosphate → CDP + D-Fructose 1,6-bisphosphate + H+ | cytosol | - | k141_187_83 | -
FBA2: D Fructose 1 phosphate D glyceraldehyde 3 phosphate lyase | D-Fructose 1-phosphate ⇌ Dihydroxyacetone phosphate + D-Glyceraldehyde | cytosol | 4.1.2.13 | k141_202_21 | -
ID6P | D-Fructose 6-phosphate + ITP → D-Fructose 1,6-bisphosphate + H+ + IDP | cytosol | - | k141_187_83 | -
MAN1PT: Mannose 1 phosphate guanylyltransferase | GTP + H+ + D-Mannose 1-phosphate → GDP-D-mannose + Diphosphate | cytosol | 2.7.7.13 | k141_117_46 or k141_117_48 or k141_121_49 or k141_188_23 or k141_210_39 or k141_237_11 | -
SBTD_D2: D sorbitol dehydrogenase  D fructose producing | NAD+ + D-Sorbitol → D-Fructose + H+ + NADH | cytosol | 1.1.1.14, 1.1.1.15 | k141_17_51 or k141_206_93 or k141_28_20 | -
r0191: UTP:D-fructose-6-phosphate 1-phosphotransferase EC:2.7.1.11 | D-Fructose 6-phosphate + UTP → D-Fructose 1,6-bisphosphate + H+ + UDP | cytosol | - | k141_187_83 | -

Genes: k141_187_83, k141_202_21, k141_117_46, k141_117_48, k141_121_49, k141_188_23, k141_210_39, k141_237_11, k141_17_51, k141_206_93, k141_28_20